Xylan Metabolism in an organism or community that the file does not name
Subsystem of B2M17 (sirno/niche_expansion_data), a genome-scale metabolic model of an organism or community that the file does not name. It holds 4 reactions and 1 gene.
The model file names no subsystems; reactions are grouped by the subsystem or pathway that their identifiers have in BiGG, VMH, KEGG or MetaCyc, so a group may be only a fragment of its pathway.

- H2O + Xylan (4 backbone units, 1 glcur side chain) <=> D-Glucuronate + Xylotetraose in the cytosol. Alpha-glucuronidase, de-branching xylan, no gene assigned.
- 3 H2O + Xylotetraose <=> 4 D-Xylose in the cytosol. Exo-xylosidase, encoded by SEED_fig_6666666_304719_peg_110.
- 2 H2O + Xylotriose <=> 3 D-Xylose in the cytosol. Exo-xylosidase, encoded by SEED_fig_6666666_304719_peg_110.
- H2O + Xylobiose <=> 2 D-Xylose in the cytosol. Exo-xylosidase, encoded by SEED_fig_6666666_304719_peg_110.